One subsystem of AGORA2 Escherichia coli M718, a genome-scale metabolic model of Escherichia coli M718, version 2.01: 9 reactions and 11 genes.

1. Ferrochelatase, Cytosol
   Fe2+ + Protoporphyrin -> 2 proton + Protoheme  (cytosol)
   Genes: ECJG_RS21330
   MetaNetX MNXR70157

2. Heme O synthase, EC 2.5.1.-
   Farnesyl diphosphate + Water + Protoheme -> Heme O + Diphosphate  (cytosol)
   Genes: ECJG_RS21550
   MetaNetX MNXR83103

3. glutamate-1-semialdehyde aminotransferase, EC 5.4.3.8
   L-Glutamate 1-semialdehyde <-> 5-Amino-4-oxopentanoate  (cytosol)
   Genes: ECJG_RS22900
   MetaNetX MNXR2422

4. Porphobilinogen Synthase, EC 4.2.1.24
   2 5-Amino-4-oxopentanoate -> 2 Water + proton + Porphobilinogen  (cytosol)
   Genes: ECJG_RS21835
   Rhea 24067; KEGG R00036; MetaNetX MNXR103095

5. Hydroxymethylbilane Synthase, EC 2.5.1.61, 4.3.1.8
   Water + 4 Porphobilinogen -> Hydroxymethylbilane + 4 Ammonium  (cytosol)
   Genes: ECJG_RS03110
   Rhea 13188; KEGG R00084; MetaNetX MNXR100658

6. Uroporphyrinogen-Iii Synthase, EC 4.2.1.75
   Hydroxymethylbilane -> Water + Uroporphyrinogen III  (cytosol)
   Genes: (ECJG_RS03115 or WP_000026051.1) or (ECJG_RS22020 or WP_001275874.1)
   KEGG R03165; MetaNetX MNXR105139

7. Uroporphyrinogen Decarboxylase (Uroporphyrinogen Iii), EC 4.1.1.37
   4 proton + Uroporphyrinogen III -> 4 Carbon dioxide + Coproporphyrinogen III  (cytosol)
   Genes: ECJG_RS02115
   KEGG R03197; MetaNetX MNXR105140

8. Coproporphyrinogen Oxidase (O2 Required), EC 1.3.3.3
   Coproporphyrinogen III + 2 proton + O2 -> 2 Carbon dioxide + 2 Water + Protoporphyrinogen IX  (cytosol)
   Genes: ECJG_RS10510
   Rhea 18260; KEGG R03220; MetaNetX MNXR96880

9. uroporphyrinogen decarboxylase (uroporphyrinogen I), EC 4.1.1.37
   UroporphyrinogenI + 4 proton -> 4 Carbon dioxide + Coproporphyrinogen I  (cytosol)
   Genes: ECJG_RS02115
   MetaNetX MNXR5289

Genes: ECJG_RS10510, ECJG_RS21330, ECJG_RS22900, ECJG_RS21550, ECJG_RS03110, ECJG_RS21835, ECJG_RS03115, WP_000026051.1, ECJG_RS22020, WP_001275874.1, ECJG_RS02115

Subsystem: Heme synthesis